Pathway: Arginine and proline metabolism - Tenericutes bacterium MO-XQ
KEGG pathway tbm00330
Organism: Tenericutes bacterium MO-XQ (Prokaryotes > Bacteria > Mycoplasmatota > unclassified Tenericutes)
Derived from the reference map by orthology, which does not show that the pathway is active here.
Class: Metabolism > Amino acid metabolism

Polyamine biosynthesis, arginine => agmatine => putrescine => spermidine (module M00133, partly present):
(1) L-Arginine => Agmatine. L-Arginine <=> Agmatine + CO2 (R00566, EC 4.1.1.19). Catalysed by arginine decarboxylase: BK010_09850.
(2) Agmatine => Putrescine. Agmatine + H2O <=> Putrescine + Urea (R01157, EC 3.5.3.11). Catalysed by agmatinase: BK010_09845.
(3) New starting compound: S-Adenosyl-L-methionine => S-Adenosylmethioninamine. Reaction R00178. No gene is listed for this step.
(4) S-Adenosylmethioninamine + Putrescine => Spermidine. Reaction R01920. No gene is listed for this step.

Further reactions:
N4-Acetylaminobutanal => 4-Acetamidobutanoate. N4-Acetylaminobutanal + NAD+ + H2O <=> 4-Acetamidobutanoate + NADH + H+ (R05050, EC 1.2.1.3). Catalysed by aldehyde dehydrogenase (NAD+): BK010_09995.
L-Glutamate 5-semialdehyde => L-Glutamate. L-Glutamate 5-semialdehyde + NADP+ + H2O <=> L-Glutamate + NADPH + H+ (R13148, EC 1.2.1.88). Catalysed by 1-pyrroline-5-carboxylate dehydrogenase: BK010_03930.
4-Guanidinobutanamide => 4-Guanidinobutanoate. 4-Guanidinobutanamide + H2O <=> 4-Guanidinobutanoate + Ammonia (R03180, EC 3.5.1.4). Catalysed by amidase: BK010_05980.
4-Aminobutyraldehyde => 4-Aminobutanoate. 4-Aminobutyraldehyde + NADP+ + H2O <=> 4-Aminobutanoate + NADPH + H+ (R01986, EC 1.2.1.3). Catalysed by aldehyde dehydrogenase (NAD+): BK010_09995.
4-Aminobutyraldehyde => 4-Aminobutanoate. 4-Aminobutyraldehyde + NAD+ + H2O <=> 4-Aminobutanoate + NADH + H+ (R02549, EC 1.2.1.3). Catalysed by aldehyde dehydrogenase (NAD+): BK010_09995.
Putrescine => N-Acetylputrescine. Acetyl-CoA + Putrescine <=> CoA + N-Acetylputrescine (R01154, EC 2.3.1.57). Catalysed by diamine N-acetyltransferase: BK010_06240.
Carboxyspermidine => Spermidine. Carboxyspermidine <=> Spermidine + CO2 (R09081, EC 4.1.1.96). Catalysed by carboxynorspermidine decarboxylase: BK010_09370.
L-Glutamate 5-semialdehyde => L-Glutamate. L-Glutamate 5-semialdehyde + NAD+ + H2O <=> L-Glutamate + NADH + H+ (R00245, EC 1.2.1.88). Catalysed by 1-pyrroline-5-carboxylate dehydrogenase: BK010_03930.
(S)-1-Pyrroline-5-carboxylate => L-Glutamate. (S)-1-Pyrroline-5-carboxylate + NAD+ + 2 H2O <=> L-Glutamate + NADH + H+ (R00707, EC 1.2.1.88). Catalysed by 1-pyrroline-5-carboxylate dehydrogenase: BK010_03930.
L-4-Hydroxyglutamate semialdehyde => L-erythro-4-Hydroxyglutamate. L-erythro-4-Hydroxyglutamate + NADH + H+ <=> L-4-Hydroxyglutamate semialdehyde + NAD+ + H2O (R05051, EC 1.2.1.88). Catalysed by 1-pyrroline-5-carboxylate dehydrogenase: BK010_03930.
L-1-Pyrroline-3-hydroxy-5-carboxylate => L-erythro-4-Hydroxyglutamate. L-1-Pyrroline-3-hydroxy-5-carboxylate + NAD+ + 2 H2O <=> L-erythro-4-Hydroxyglutamate + NADH + H+ (R04444, EC 1.2.1.88). Catalysed by 1-pyrroline-5-carboxylate dehydrogenase: BK010_03930.
L-1-Pyrroline-3-hydroxy-5-carboxylate => L-erythro-4-Hydroxyglutamate. L-1-Pyrroline-3-hydroxy-5-carboxylate + NADP+ + 2 H2O <=> L-erythro-4-Hydroxyglutamate + NADPH + H+ (R04445, EC 1.2.1.88). Catalysed by 1-pyrroline-5-carboxylate dehydrogenase: BK010_03930.
D-Proline => 5-Aminopentanoate. 5-Aminopentanoate <=> D-Proline (R02825, EC 1.4.1.12). Catalysed by 2,4-diaminopentanoate dehydrogenase: BK010_05560.
Carboxynorspermidine => Norspermidine. Carboxynorspermidine <=> Norspermidine + CO2 (R09082, EC 4.1.1.96). Catalysed by carboxynorspermidine decarboxylase: BK010_09370.
